Lysine biosynthesis in Fusobacterium necrophorum (metagenomic species pangenome msp_0574c)
Subsystem of Gut microbiome atlas model msp_0574c, a genome-scale metabolic model of Fusobacterium necrophorum (metagenomic species pangenome msp_0574c). It holds 10 reactions.
The model file names no subsystems; reactions are grouped by the subsystem or pathway that their identifiers have in BiGG, VMH, KEGG or MetaCyc, so a group may be only a fragment of its pathway.

- 2-Oxoglutarate + L-2-Aminoadipate <=> L-Glutamate + 2-Oxoadipate in the cytosol. L-2-Aminoadipate:2-oxoglutarate aminotransferase (EC 2.6.1.39), no gene assigned.
- 2-Oxoglutarate + N-acetyl-LL-2,6-diaminopimelate <=> L-Glutamate + L-2-Acetamido-6-oxopimelate in the cytosol. Acetyl-L,L-diaminopimelate aminotransferase (EC 2.6.1.-), no gene assigned.
- H2O + Acetyl-CoA + tetrahydrodipicolinate <=> CoA + L-2-Acetamido-6-oxopimelate in the cytosol. Acetyl-CoA:L-2,3,4,5-tetrahydrodipicolinate N2-acetyltransferase (EC 2.3.1.89), no gene assigned.
- H2O + N-acetyl-LL-2,6-diaminopimelate => Acetate + LL-2,6-Diaminopimelate in the cytosol. N6-Acetyl-LL-2,6-diaminoheptanedioate amidohydrolase (EC 3.5.1.47), no gene assigned.
- H2O + N-Succinyl-L-2,6-diaminopimelate <=> Succinate + LL-2,6-Diaminopimelate in the cytosol. N-Succinyl-LL-2,6-diaminoheptanedioate amidohydrolase (EC 3.5.1.18), no gene assigned.
- LL-2,6-Diaminopimelate <=> meso-2,6-Diaminopimelate in the cytosol. LL-2,6-Diaminoheptanedioate 2-epimerase (EC 5.1.1.7), no gene assigned.
- ATP + meso-2,6-Diaminopimelate + UDP-N-acetylmuramoyl-L-alanyl-D-glutamate => ADP + Phosphate + H+ + UDP-N-acetylmuramoyl-L-alanyl-D-gamma-glutamyl-meso-2-6-diaminopimelate in the cytosol. UDP-N-acetylmuramoyl-L-alanyl-D-glutamate:meso-2,6- (EC 6.3.2.13), no gene assigned.
- ATP + Ala-Ala + UDP-N-acetylmuramoyl-L-alanyl-D-gamma-glutamyl-meso-2-6-diaminopimelate => ADP + Phosphate + H+ + UDP-N-acetylmuramoyl-L-alanyl-D-glutamyl-6-carboxy-L-lysyl-D-alanyl- D-alanine in the cytosol. UDP-N-acetylmuramoyl-L-alanyl-D-glutamyl-meso-2,6- (EC 6.3.2.10, 6.3.2.15), no gene assigned.
- 2-Oxoglutarate + LL-2,6-Diaminopimelate => H2O + L-Glutamate + H+ + tetrahydrodipicolinate in the cytosol. LL-2,6-diaminoheptanedioate:2-oxoglutarate aminotransferase (EC 2.6.1.83), no gene assigned.
- NADP + tetrahydrodipicolinate <=> NADPH + H+ + Dihydrodipicolinate in the cytosol. 2,3,4,5-Tetrahydrodipicolinate:NADP+ oxidoreductase (EC 1.3.1.26), no gene assigned.